Edwardsiella_ictaluri_Metacyc (JunGeng/Microbiota-D3): Escherichia coli serotype O86 O-antigen biosynthesis
Organism: Edwardsiella ictaluri
3 reactions and 3 genes.

- di-trans,octa-cis-undecaprenyl phosphate + UDP-N-acetyl-alpha-D-glucosamine → N-acetyl-alpha-D-glucosaminyldiphospho-ditrans,octacis-undecaprenol + UMP in the system. undecaprenyl-phosphate N-acetylglucosaminyl 1-phosphate transferase;UDP-N-acetylglucosaminemdashundecaprenyl-phosphate N-acetylglucosaminephosphotransferase (EC 2.7.8.33), encoded by wecA [WP_015869569.1].
- N-acetyl-alpha-D-glucosaminyldiphospho-ditrans,octacis-undecaprenol → N-acetyl-alpha-D-galactosaminyldiphospho-ditrans,octacis-undecaprenol in the system. N-acetyl-alpha-D-glucosaminyl-diphospho-ditrans,octacis-undecaprenol 4-epimerase (EC 5.1.3.26), encoded by DB741_RS06000 [WP_015870672.1]. PMID 19923219.
- UDP-N-acetyl-alpha-D-galactosamine + N-acetyl-alpha-D-galactosaminyldiphospho-ditrans,octacis-undecaprenol → N-acetyl-alpha-D-galactosaminyl-(1rarr3)-N-acetyl-alpha-D-galactosaminyldiphospho-ditrans,octacis-undecaprenol + H+ + UDP in the system. UDP-GalNAc:alpha-D-GalNAc-diphosphoundecaprenol alpha-1,3-N-acetylgalactosaminyltransferase (EC 2.4.1.306), encoded by WP_015870671.1.

Genes: wecA, DB741_RS06000, WP_015870671.1